Zeatin biosynthesis in Bacillus atrophaeus ATCC 49822 2
Subsystem of AGORA2 Bacillus atrophaeus ATCC 49822 2, a genome-scale metabolic model of Bacillus atrophaeus ATCC 49822 2, version 2.01. It holds 3 reactions and 3 genes.

- ATP + Dimethylallyl diphosphate + H+ <=> Isopentenyladenosine-5-triphosphate + Diphosphate in the cytosol. 2-Isopentenyl-diphosphate:ATP delta2-isopentenyltransferase, encoded by BATR8222_RS14955 or WP_003328546.1.
- ADP + Dimethylallyl diphosphate + H+ <=> Isopnetenyladenosine-5-diphosphate + Diphosphate in the cytosol. 2-Isopentenyl-diphosphate:ADP delta2-isopentenyltransferase, encoded by WP_003328546.1 or BATR8222_RS14955.
- 2-[(2R,5Z)-2-Carboxy-4-methylthiazol-5(2H)-ylidene]ethyl phosphate <=> 4-Methyl-5-[2-(phosphonooxy)ethyl]-1,3-thiazole-2-carboxylate in the cytosol. Thiazole tautomerase (TenI), encoded by 743711.3.2033_3.peg.

Genes: BATR8222_RS14955, WP_003328546.1, 743711.3.2033_3.peg